Glyoxylate and dicarboxylate metabolism in Oligella urethralis DNF00040
Subsystem of AGORA2 Oligella urethralis DNF00040, a genome-scale metabolic model of Oligella urethralis DNF00040, version 2.01. It holds 5 reactions and 11 genes.
Reactions are grouped by the subsystem they have in other AGORA2 strains.

- (R)-3-hydroxybutanoyl-CoA(4-) + Nicotinamide adenine dinucleotide phosphate ⇌ Acetoacetyl-CoA + proton + Nicotinamide adenine dinucleotide phosphate - reduced in the cytoplasm. (R)-3-Hydroxybutanoyl-CoA:NADP+ oxidoreductase, encoded by HMPREF2130_RS04925 or HMPREF2130_RS02150. MetaNetX MNXR11014.
- Formate + Nicotinamide adenine dinucleotide → Carbon dioxide + Nicotinamide adenine dinucleotide - reduced in the cytoplasm. Formate Dehydrogenase (EC 1.2.1.2), encoded by HMPREF2130_RS00740 or HMPREF2130_RS00735 or HMPREF2130_RS01800 or HMPREF2130_RS01795 or HMPREF2130_RS01805. Rhea 15988; KEGG R00519; MetaNetX MNXR99475.
- Coenzyme A + proton + L-malate ⇌ Acetyl-CoA + glyoxylate + Water in the cytoplasm. Glyoxylate synthase, reversible (EC 2.3.3.9), encoded by HMPREF2130_RS03995. MetaNetX MNXR3388.
- glyoxylate + Water + Nicotinamide adenine dinucleotide → 2 proton + Nicotinamide adenine dinucleotide - reduced + oxalate(2-) in the cytoplasm. Glyoxylate Oxidase, encoded by HMPREF2130_RS03620. MetaNetX MNXR100304.
- 2-phosphonatoglycolate(3-) + Water → glycolate + hydrogenphosphate in the cytoplasm. Phosphoglycolate Phosphatase (EC 3.1.3.18), encoded by HMPREF2130_RS00210 or HMPREF2130_RS08470. MetaNetX MNXR4193.

Genes: HMPREF2130_RS04925, HMPREF2130_RS02150, HMPREF2130_RS00740, HMPREF2130_RS00735, HMPREF2130_RS01800, HMPREF2130_RS01795, HMPREF2130_RS01805, HMPREF2130_RS03620, HMPREF2130_RS03995, HMPREF2130_RS00210, HMPREF2130_RS08470